Transport, extracellular in Streptococcus agalactiae LMG 15094 (part 3 of 3)
Subsystem of AGORA2 Streptococcus agalactiae LMG 15094, a genome-scale metabolic model of Streptococcus agalactiae LMG 15094, version 2.01. It holds 460 reactions and 129 genes.

reaction | equation | compartment | EC | gene rule | PMID
NH4tb: Transport of Ammonium ion | Ammonium [extracellular space] ⇌ Ammonium [cytosol] | several | 3.2.1.18 | - | -
NSLDP_M5_GLCt2: Glucuronate transport in via proton symport Nisoldipine (M5) Glucuronide | H+ [extracellular space] + Nisoldipine (M5) Glucuronide [extracellular space] → H+ [cytosol] + Nisoldipine (M5) Glucuronide [cytosol] | several | - | - | -
NSLDP_M5te: beta-glucuronidase reaction product export Nisoldipine (M5) | Nisoldipine (M5) [cytosol] → Nisoldipine (M5) [extracellular space] | several | - | - | -
NVERP_GLCt2: Glucuronate transport in via proton symport Norverapamil Glucuronide | H+ [extracellular space] + Norverapamil Glucuronide [extracellular space] → H+ [cytosol] + Norverapamil Glucuronide [cytosol] | several | - | - | -
NVERPte: beta-glucuronidase reaction product export Norverapamil | Norverapamil [cytosol] → Norverapamil [extracellular space] | several | - | - | -
N_OH_PHTN_GLCt2: Glucuronate transport in via proton symport N-Hydroxylated Phenacetin Glucuronide | N-Hydroxylated Phenacetin Glucuronide [extracellular space] + H+ [extracellular space] → N-Hydroxylated Phenacetin Glucuronide [cytosol] + H+ [cytosol] | several | - | - | -
N_OH_PHTNte: beta-glucuronidase reaction product export N-Hydroxylated Phenacetin | N-Hydroxylated Phenacetin [cytosol] → N-Hydroxylated Phenacetin [extracellular space] | several | - | - | -
O2t5i: O2 transport in via diffusion | O2 [extracellular space] → O2 [cytosol] | several | - | - | -
ODSM_EGLTMN_GLCt2: Glucuronate transport in via proton symport O-Desmethylepigalantamine Glucuronide | H+ [extracellular space] + O-Desmethylepigalantamine Glucuronide [extracellular space] → H+ [cytosol] + O-Desmethylepigalantamine Glucuronide [cytosol] | several | - | - | -
ODSM_EGLTMNte: beta-glucuronidase reaction product export O-Desmethylepigalantamine | O-Desmethylepigalantamine [cytosol] → O-Desmethylepigalantamine [extracellular space] | several | - | - | -
ODSM_GLTMN_GLCt2: Glucuronate transport in via proton symport O-Desmethylgalantamine Glucuronide | H+ [extracellular space] + O-Desmethylgalantamine Glucuronide [extracellular space] → H+ [cytosol] + O-Desmethylgalantamine Glucuronide [cytosol] | several | - | - | -
ODSM_GLTMNte: beta-glucuronidase reaction product export O-Desmethylgalantamine | O-Desmethylgalantamine [cytosol] → O-Desmethylgalantamine [extracellular space] | several | - | - | -
OH_ETR_GLCt2: Glucuronate transport in via proton symport Etravarine Monohydroxylated Glucuronide (M7) | H+ [extracellular space] + Etravarine Monohydroxylated Glucuronide (M7) [extracellular space] → H+ [cytosol] + Etravarine Monohydroxylated Glucuronide (M7) [cytosol] | several | - | - | -
OH_ETRte: beta-glucuronidase reaction product export Etravarine Monohydroxylated (M1  M2  M3) | Etravarine Monohydroxylated (M1, M2, M3) [cytosol] → Etravarine Monohydroxylated (M1, M2, M3) [extracellular space] | several | - | - | -
OH_PBL_GLCt2: Glucuronate transport in via proton symport Phenobarbital O-Glucuronide | H+ [extracellular space] + Phenobarbital O-Glucuronide [extracellular space] → H+ [cytosol] + Phenobarbital O-Glucuronide [cytosol] | several | - | - | -
OH_PBLte: beta-glucuronidase reaction product export P-Hydroxyphenobarbital | P-Hydroxyphenobarbital [cytosol] → P-Hydroxyphenobarbital [extracellular space] | several | - | - | -
PHEt2r: L-phenylalanine reversible transport via proton symport | H+ [extracellular space] + L-phenylalanine [extracellular space] ⇌ H+ [cytosol] + L-phenylalanine [cytosol] | several | - | - | -
PHPPA_GLCt2: Glucuronate transport in via proton symport 3-(3-Hydroxyphenyl)Propionate Glucuronide | H+ [extracellular space] + 3-(3-Hydroxyphenyl)Propionate Glucuronide [extracellular space] → H+ [cytosol] + 3-(3-Hydroxyphenyl)Propionate Glucuronide [cytosol] | several | - | - | -
PHPPAte: beta-glucuronidase reaction product export 3-(3-hydroxyphenyl)propionate | p-hydroxyphenylpropionic acid [cytosol] → p-hydroxyphenylpropionic acid [extracellular space] | several | - | - | -
PHTN_GLCt2: Glucuronate transport in via proton symport Phenacetin Glucuronide | H+ [extracellular space] + Phenacetin Glucuronide [extracellular space] → H+ [cytosol] + Phenacetin Glucuronide [cytosol] | several | - | - | -
PIabc: phosphate transport via ABC system | ATP [cytosol] + H2O [cytosol] + phosphate [extracellular space] → ADP [cytosol] + H+ [cytosol] + 2 phosphate [cytosol] | several | 3.6.3.27 | (SAG0090_RS115400 or SAG0090_RS116750) and (SAG0090_RS116755 or SAG0090_RS115410 or SAG0090_RS115405) and (SAG0090_RS116740 or SAG0090_RS115390) and (SAG0090_RS115395 or SAG0090_RS116745) | -
PNTOabc: Pantothenate transport via ECF transporter | ATP [cytosol] + H2O [cytosol] + (R)-Pantothenate [extracellular space] → ADP [cytosol] + H+ [cytosol] + phosphate [cytosol] + (R)-Pantothenate [cytosol] | several | - | - | -
PROB_GLCt2: Glucuronate transport in via proton symport Probenecid Acyl Beta-D-Glucuronide | H+ [extracellular space] + Probenecid Acyl Beta-D-Glucuronide [extracellular space] → H+ [cytosol] + Probenecid Acyl Beta-D-Glucuronide [cytosol] | several | - | - | -
PROBte: beta-glucuronidase reaction product export Probenecid | Probenecid [cytosol] → Probenecid [extracellular space] | several | - | - | -
PRONT_GLCt2: Glucuronate transport in via proton symport Prontosil Glucuronide | H+ [extracellular space] + Prontosil Glucuronide [extracellular space] → H+ [cytosol] + Prontosil Glucuronide [cytosol] | several | - | - | -
PRONTte: beta-glucuronidase reaction product export Prontosil | Prontosil [cytosol] → Prontosil [extracellular space] | several | - | - | -
PROPL_GLCt2: Glucuronate transport in via proton symport Propranolol Glucuronide | H+ [extracellular space] + Propranolol Glucuronide [extracellular space] → H+ [cytosol] + Propranolol Glucuronide [cytosol] | several | - | - | -
PROPLte: beta-glucuronidase reaction product export Propranolol | Propranolol [cytosol] → Propranolol [extracellular space] | several | - | - | -
PROabc: L-proline transport via ABC system | ATP [cytosol] + H2O [cytosol] + L-proline [extracellular space] → ADP [cytosol] + H+ [cytosol] + phosphate [cytosol] + L-proline [cytosol] | several | - | SAG0090_RS119160 or SAG0090_RS0110045 | -
PRX_MII_GLCt2: Glucuronate transport in via proton symport Paroxetine Mii Glucuronide | H+ [extracellular space] + Paroxetine Mii Glucuronide [extracellular space] → H+ [cytosol] + Paroxetine Mii Glucuronide [cytosol] | several | - | - | -
PRX_MIIte: beta-glucuronidase reaction product export Paroxetine Mii | Paroxetine Mii [cytosol] → Paroxetine Mii [extracellular space] | several | - | - | -
PRX_MI_GLCt2: Glucuronate transport in via proton symport Paroxetine Mi Glucuronide | H+ [extracellular space] + Paroxetine Mi Glucuronide [extracellular space] → H+ [cytosol] + Paroxetine Mi Glucuronide [cytosol] | several | - | - | -
PRX_MIte: beta-glucuronidase reaction product export Paroxetine Mi | Paroxetine Mi [cytosol] → Paroxetine Mi [extracellular space] | several | - | - | -
PTRCabc: Putrescine-ABC transport | ATP [cytosol] + H2O [cytosol] + Putrescine [extracellular space] → ADP [cytosol] + H+ [cytosol] + phosphate [cytosol] + Putrescine [cytosol] | several | 3.6.3.31 | SAG0090_RS114885 and SAG0090_RS114875 and SAG0090_RS114880 and unknown genes and SAG0090_RS114890 and unknown gene | -
PTVSTGLUCt2: Glucuronate transport in via proton symport pitavastatin-glucuronide | H+ [extracellular space] + pitavastatin-glucuronide [extracellular space] → H+ [cytosol] + pitavastatin-glucuronide [cytosol] | several | - | - | -
PTVSTte: beta-glucuronidase reaction product export pitavastatin | pitavastatin [cytosol] → pitavastatin [extracellular space] | several | - | - | -
PVSGLUCt2: Glucuronate transport in via proton symport pravastatin glucuronide | H+ [extracellular space] + pravastatin glucuronide [extracellular space] → H+ [cytosol] + pravastatin glucuronide [cytosol] | several | - | - | -
PVSte: beta-glucuronidase reaction product export pravastatin | pravastatin [cytosol] → pravastatin [extracellular space] | several | - | - | -
Q8abc: Ubiquinone-8 uptake via ABC transporter | ATP [cytosol] + H2O [cytosol] + Ubiquinone-8 [extracellular space] → ADP [cytosol] + H+ [cytosol] + phosphate [cytosol] + Ubiquinone-8 [cytosol] | several | - | - | -
R406_GLCt2: Glucuronate transport in via proton symport Lactam N-Glucuronide Of R406 | H+ [extracellular space] + Lactam N-Glucuronide Of R406 [extracellular space] → H+ [cytosol] + Lactam N-Glucuronide Of R406 [cytosol] | several | - | - | -
R406te: beta-glucuronidase reaction product export R406 | R406 [cytosol] → R406 [extracellular space] | several | - | - | -
R529_GLCt2: Glucuronate transport in via proton symport Glucuronide R529 | H+ [extracellular space] + Glucuronide R529 [extracellular space] → H+ [cytosol] + Glucuronide R529 [cytosol] | several | - | - | -
R529te: beta-glucuronidase reaction product export R529 | R529 [cytosol] → R529 [extracellular space] | several | - | - | -
REGFNBte: beta-glucuronidase reaction product export regorafenib | Regorafenib [cytosol] → Regorafenib [extracellular space] | several | - | - | -
REP_GLCt2: Glucuronate transport in via proton symport Repaglinide Acyl-Beta-D-Glucuronide | H+ [extracellular space] + Repaglinide Acyl-Beta-D-Glucuronide [extracellular space] → H+ [cytosol] + Repaglinide Acyl-Beta-D-Glucuronide [cytosol] | several | - | - | -
REPte: beta-glucuronidase reaction product export Repaglinide | Repaglinide [cytosol] → Repaglinide [extracellular space] | several | - | - | -
RIBFLVt2r: riboflavin transport in via proton symport reversible | H+ [extracellular space] + Riboflavin [extracellular space] ⇌ H+ [cytosol] + Riboflavin [cytosol] | several | - | SAG0090_RS112295 | -
RPN_104557_CB_GLCt2: Glucuronate transport in via proton symport SKF 104557 Carbamyl Glucuronide | H+ [extracellular space] + SKF 104557 Carbamyl Glucuronide [extracellular space] → H+ [cytosol] + SKF 104557 Carbamyl Glucuronide [cytosol] | several | - | - | -
RPN_104557te: beta-glucuronidase reaction product export SKF 104557  (N-Despropyl Ropinirole) | SKF 104557 (N-Despropyl Ropinirole) [cytosol] → SKF 104557 (N-Despropyl Ropinirole) [extracellular space] | several | - | - | -
RPN_96990_GLCt2: Glucuronate transport in via proton symport SKF 96990 Glucuronide | H+ [extracellular space] + SKF 96990 Glucuronide [extracellular space] → H+ [cytosol] + SKF 96990 Glucuronide [cytosol] | several | - | - | -
RPN_96990te: beta-glucuronidase reaction product export SKF 96990 | SKF 96990 [cytosol] → SKF 96990 [extracellular space] | several | - | - | -
RPN_OH_GLCt2: Glucuronate transport in via proton symport SKF 89124 Glucuronide | H+ [extracellular space] + SKF 89124 Glucuronide [extracellular space] → H+ [cytosol] + SKF 89124 Glucuronide [cytosol] | several | - | - | -
RPN_OHte: beta-glucuronidase reaction product export Hydroxy Ropinirole | Hydroxy Ropinirole [cytosol] → Hydroxy Ropinirole [extracellular space] | several | - | - | -
RSVGLUCt2: Glucuronate transport in via proton symport rosuvastatin-glucuronide | H+ [extracellular space] + rosuvastatin-glucuronide [extracellular space] → H+ [cytosol] + rosuvastatin-glucuronide [cytosol] | several | - | - | -
RSVte: beta-glucuronidase reaction product export rosuvastatin | rosuvastatin [cytosol] → rosuvastatin [extracellular space] | several | - | - | -
R_6OH_WARF_GLCt2: Glucuronate transport in via proton symport R-6-Hydroxywarfarin Glucuronate | R-6-Hydroxywarfarin Glucuronate [extracellular space] + H+ [extracellular space] → R-6-Hydroxywarfarin Glucuronate [cytosol] + H+ [cytosol] | several | - | - | -
R_6OH_WARFte: beta-glucuronidase reaction product export R-6-Hydroxywarfarin | R-6-Hydroxywarfarin [cytosol] → R-6-Hydroxywarfarin [extracellular space] | several | - | - | -
R_7OH_WARF_GLCt2: Glucuronate transport in via proton symport R-7-Hydroxy Warfarin Glucuronate | R-7-Hydroxy Warfarin Glucuronate [extracellular space] + H+ [extracellular space] → R-7-Hydroxy Warfarin Glucuronate [cytosol] + H+ [cytosol] | several | - | - | -
R_7OH_WARFte: beta-glucuronidase reaction product export R-7-Hydroxywarfarin | R-7-Hydroxywarfarin [cytosol] → R-7-Hydroxywarfarin [extracellular space] | several | - | - | -
R_8OH_WARF_GLCt2: Glucuronate transport in via proton symport R-8-Hydroxywarfarin Glucuronate | R-8-Hydroxywarfarin Glucuronate [extracellular space] + H+ [extracellular space] → R-8-Hydroxywarfarin Glucuronate [cytosol] + H+ [cytosol] | several | - | - | -
R_8OH_WARFte: beta-glucuronidase reaction product export R-8-Hydroxywarfarin | R-8-Hydroxywarfarin [cytosol] → R-8-Hydroxywarfarin [extracellular space] | several | - | - | -
SALCpts: salicin transport via PEP:Pyr PTS | Phosphoenolpyruvate [cytosol] + Salicin [extracellular space] → Pyruvate [cytosol] + Salicin 6-phosphate [cytosol] | several | - | unknown gene and SAG0090_RS113450 and SAG0090_RS113295 and SAG0090_RS113450 and SAG0090_RS113450 | -
SBTpts: D sorbitol transport via PEPPyr PTS | Phosphoenolpyruvate [cytosol] + D-glucitol [extracellular space] → Pyruvate [cytosol] + D-Sorbitol 6-phosphate [cytosol] | several | - | SAG0090_RS113295 and unknown genes | -
SB_611855te: beta-glucuronidase reaction product export Sb-611855 (Intermediate Of M3) | Sb-611855 (Intermediate Of M3) [cytosol] → Sb-611855 (Intermediate Of M3) [extracellular space] | several | - | - | -
SB_Yte: beta-glucuronidase reaction product export Sb_Y (Intermediate Of M4) | Sb_Y (Intermediate Of M4) [cytosol] → Sb_Y (Intermediate Of M4) [extracellular space] | several | - | - | -
SCH_488128t2: Glucuronate transport in via proton symport SCH 488128 | H+ [extracellular space] + SCH 488128 [extracellular space] → H+ [cytosol] + SCH 488128 [cytosol] | several | - | - | -
SCH_57871_GLCt2: Glucuronate transport in via proton symport SCH 57871 Glucuronide | H+ [extracellular space] + SCH 57871 Glucuronide [extracellular space] → H+ [cytosol] + SCH 57871 Glucuronide [cytosol] | several | - | - | -
SCH_57871te: beta-glucuronidase reaction product export SCH 57871 | SCH 57871 [cytosol] → SCH 57871 [extracellular space] | several | - | - | -
SERt2r: L-serine reversible transport via proton symport | H+ [extracellular space] + L-serine [extracellular space] ⇌ H+ [cytosol] + L-serine [cytosol] | several | - | - | -
SFND_1689_GLCt2: Glucuronate transport in via proton symport Nw 1689 Acyl Glucuronide | H+ [extracellular space] + Nw 1689 Acyl Glucuronide [extracellular space] → H+ [cytosol] + Nw 1689 Acyl Glucuronide [cytosol] | several | - | - | -
SFND_1689te: beta-glucuronidase reaction product export Nw 1689 (N-Dealkylated Safinamide) | Nw 1689 (N-Dealkylated Safinamide) [cytosol] → Nw 1689 (N-Dealkylated Safinamide) [extracellular space] | several | - | - | -
SFTZ_GLCt2: Glucuronate transport in via proton symport Sulfathiazole Glucuronide | H+ [extracellular space] + Sulfathiazole Glucuronide [extracellular space] → H+ [cytosol] + Sulfathiazole Glucuronide [cytosol] | several | - | - | -
SFTZte: beta-glucuronidase reaction product export Sulfathiazole | Sulfathiazole [cytosol] → Sulfathiazole [extracellular space] | several | - | - | -
SIMVGLUCt2: Glucuronate transport in via proton symport simvastatin-acyl-glucuronide | H+ [extracellular space] + simvastatin-acyl-glucuronide [extracellular space] → H+ [cytosol] + simvastatin-acyl-glucuronide [cytosol] | several | - | - | -
SMAP_GLCt2: Glucuronate transport in via proton symport 2-Sulfamoylacetylphenol Glucuronide | H+ [extracellular space] + 2-Sulfamoylacetylphenol Glucuronide [extracellular space] → H+ [cytosol] + 2-Sulfamoylacetylphenol Glucuronide [cytosol] | several | - | - | -
SMAPte: beta-glucuronidase reaction product export 2-Sulfamoylacetylphenol | 2-Sulfamoylacetylphenol [cytosol] → 2-Sulfamoylacetylphenol [extracellular space] | several | - | - | -
SMVACIDte: beta-glucuronidase reaction product export simvastatin dihydroxy acid form | simvastatin dihydroxy acid form [cytosol] → simvastatin dihydroxy acid form [extracellular space] | several | - | - | -
SN38Gt2: Glucuronate transport in via proton symport SN38 glucuronide | H+ [extracellular space] + SN38 glucuronide [extracellular space] → H+ [cytosol] + SN38 glucuronide [cytosol] | several | - | - | -
SN38te: beta-glucuronidase reaction product export SN-38 (active metabolite of irinotecan) | SN-38 [cytosol] → SN-38 [extracellular space] | several | - | - | -
SO4t2: sulfate transport in via proton symport | H+ [extracellular space] + sulfate [extracellular space] ⇌ H+ [cytosol] + sulfate [cytosol] | several | - | - | -
SPMDabc: spermidine transport via ABC system | ATP [cytosol] + H2O [cytosol] + Spermidine [extracellular space] → ADP [cytosol] + H+ [cytosol] + phosphate [cytosol] + Spermidine [cytosol] | several | 3.6.3.31 | SAG0090_RS114880 and SAG0090_RS114890 and unknown genes and SAG0090_RS114885 and SAG0090_RS114875 and unknown gene | -
SPZ_GLCt2: Glucuronate transport in via proton symport Sulfinpyrazone Glucuronide | H+ [extracellular space] + Sulfinpyrazone Glucuronide [extracellular space] → H+ [cytosol] + Sulfinpyrazone Glucuronide [cytosol] | several | - | - | -
SPZ_SFN_GLCt2: Glucuronate transport in via proton symport Sulfinpyrazone Sulfone Glucuronide | H+ [extracellular space] + Sulfinpyrazone Sulfone Glucuronide [extracellular space] → H+ [cytosol] + Sulfinpyrazone Sulfone Glucuronide [cytosol] | several | - | - | -
SPZ_SFNte: beta-glucuronidase reaction product export Sulfinpyrazone Sulfone | Sulfinpyrazone Sulfone [cytosol] → Sulfinpyrazone Sulfone [extracellular space] | several | - | - | -
SPZte: beta-glucuronidase reaction product export Sulfinpyrazone | Sulfinpyrazone [cytosol] → Sulfinpyrazone [extracellular space] | several | - | - | -
STG_M3t2: Glucuronate transport in via proton symport Sitagliptin M3 (Ether Glucuronide Conjugate Of A Hydroxylated Derivative) | H+ [extracellular space] + Sitagliptin M3 (Ether Glucuronide Conjugate Of A Hydroxylated Derivative) [extracellular space] → H+ [cytosol] + Sitagliptin M3 (Ether Glucuronide Conjugate Of A Hydroxylated Derivative) [cytosol] | several | - | - | -
STG_M4t2: Glucuronate transport in via proton symport Sitagliptin M4 (N-Carbomyl Glucuronide Conjugate) | H+ [extracellular space] + Sitagliptin M4 (N-Carbomyl Glucuronide Conjugate) [extracellular space] → H+ [cytosol] + Sitagliptin M4 (N-Carbomyl Glucuronide Conjugate) [cytosol] | several | - | - | -
STGte: beta-glucuronidase reaction product export Sitagliptin | Sitagliptin [cytosol] → Sitagliptin [extracellular space] | several | - | - | -
SUCCt: Succinate transport via diffusion | Succinate [cytosol] ⇌ Succinate [extracellular space] | several | - | - | -
SUCpts: sucrose transport via PEP:Pyr PTS | Phosphoenolpyruvate [cytosol] + Sucrose [extracellular space] → Pyruvate [cytosol] + Sucrose 6-phosphate [cytosol] | several | 2.7.1.69 | SAG0090_RS111605 and unknown gene and SAG0090_RS111605 and SAG0090_RS113295 | -
S_4OH_WARF_GLCt2: Glucuronate transport in via proton symport S-4-Hydroxywarfarin Glucuronate | S-4-Hydroxywarfarin Glucuronate [extracellular space] + H+ [extracellular space] → S-4-Hydroxywarfarin Glucuronate [cytosol] + H+ [cytosol] | several | - | - | -
S_4OH_WARFte: beta-glucuronidase reaction product export S-4-Hydroxywarfarin | S-4-Hydroxywarfarin [cytosol] → S-4-Hydroxywarfarin [extracellular space] | several | - | - | -
S_6OH_WARF_GLCt2: Glucuronate transport in via proton symport S-6-Hydroxywarfarin Glucuronate | S-6-Hydroxywarfarin Glucuronate [extracellular space] + H+ [extracellular space] → S-6-Hydroxywarfarin Glucuronate [cytosol] + H+ [cytosol] | several | - | - | -
S_6OH_WARFte: beta-glucuronidase reaction product export S-6-Hydroxywarfarin | S-6-Hydroxywarfarin [cytosol] → S-6-Hydroxywarfarin [extracellular space] | several | - | - | -
TATt2: Glucuronate transport in via proton symport N-(2-Methyl-3-Chlorophenyl)-Anthranilic Acid | H+ [extracellular space] + N-(2-Methyl-3-Chlorophenyl)-Anthranilic Acid [extracellular space] → H+ [cytosol] + N-(2-Methyl-3-Chlorophenyl)-Anthranilic Acid [cytosol] | several | - | - | -
TGZ_GLCt2: Glucuronate transport in via proton symport Troglitazone Glucuronide | H+ [extracellular space] + Troglitazone Glucuronide [extracellular space] → H+ [cytosol] + Troglitazone Glucuronide [cytosol] | several | - | - | -
TGZte: beta-glucuronidase reaction product export Troglitazone | Troglitazone [cytosol] → Troglitazone [extracellular space] | several | - | - | -
THMabc: thiamine transport via ABC system | ATP [cytosol] + H2O [cytosol] + Thiamin [extracellular space] → ADP [cytosol] + H+ [cytosol] + phosphate [cytosol] + Thiamin [cytosol] | several | - | 1154823.3.1352.peg | -
THRt2r: L-threonine reversible transport via proton symport | H+ [extracellular space] + L-threonine [extracellular space] ⇌ H+ [cytosol] + L-threonine [cytosol] | several | - | - | -
THSACMPte: beta-glucuronidase reaction product export thiomethyl-sulphoxide-conjugate-acetaminophen | thiomethyl-sulphoxide-conjugate-acetaminophen [cytosol] → thiomethyl-sulphoxide-conjugate-acetaminophen [extracellular space] | several | - | - | -
TLF_A_1Ate: beta-glucuronidase reaction product export Tolfenamic Acid 1A | Tolfenamic Acid 1A [cytosol] → Tolfenamic Acid 1A [extracellular space] | several | - | - | -
TLF_A_1Bte: beta-glucuronidase reaction product export Tolfenamic Acid 1B | Tolfenamic Acid 1B [cytosol] → Tolfenamic Acid 1B [extracellular space] | several | - | - | -
TLF_A_1Xte: beta-glucuronidase reaction product export Tolfenamic Acid 1X | Tolfenamic Acid 1X [cytosol] → Tolfenamic Acid 1X [extracellular space] | several | - | - | -
TLF_A_2Ate: beta-glucuronidase reaction product export Tolfenamic Acid 2A | Tolfenamic Acid 2A [cytosol] → Tolfenamic Acid 2A [extracellular space] | several | - | - | -
TLF_A_2te: beta-glucuronidase reaction product export Tolfenamic Acid 2 | Tolfenamic Acid 2 [cytosol] → Tolfenamic Acid 2 [extracellular space] | several | - | - | -
TLF_A_3te: beta-glucuronidase reaction product export Tolfenamic Acid 3 | Tolfenamic Acid 3 [cytosol] → Tolfenamic Acid 3 [extracellular space] | several | - | - | -
TLF_A_4te: beta-glucuronidase reaction product export Tolfenamic Acid 4 | Tolfenamic Acid 4 [cytosol] → Tolfenamic Acid 4 [extracellular space] | several | - | - | -
TLF_A_M1t2: Glucuronate transport in via proton symport N-(2-Hydroxymethyl-3-Chlorophenyl)-Anthranilic Acid | H+ [extracellular space] + N-(2-Hydroxymethyl-3-Chlorophenyl)-Anthranilic Acid [extracellular space] → H+ [cytosol] + N-(2-Hydroxymethyl-3-Chlorophenyl)-Anthranilic Acid [cytosol] | several | - | - | -
TLF_A_M2t2: Glucuronate transport in via proton symport N-(2-Hydroxymethyl-3-Chloro-4-Hydroxyphenyl)-Anthranilic Acid | H+ [extracellular space] + N-(2-Hydroxymethyl-3-Chloro-4-Hydroxyphenyl)-Anthranilic Acid [extracellular space] → H+ [cytosol] + N-(2-Hydroxymethyl-3-Chloro-4-Hydroxyphenyl)-Anthranilic Acid [cytosol] | several | - | - | -
TLF_A_M3t2: Glucuronate transport in via proton symport N-(2-Formyl-3-Chlorophenyl) Anthranilic Acid | H+ [extracellular space] + N-(2-Formyl-3-Chlorophenyl) Anthranilic Acid [extracellular space] → H+ [cytosol] + N-(2-Formyl-3-Chlorophenyl) Anthranilic Acid [cytosol] | several | - | - | -
TLF_A_M4At2: Glucuronate transport in via proton symport Tolfenamic Acid M4A | H+ [extracellular space] + Tolfenamic Acid M4A [extracellular space] → H+ [cytosol] + Tolfenamic Acid M4A [cytosol] | several | - | - | -
TLF_A_M4t2: Glucuronate transport in via proton symport N-(2-Methyl-3- Chloro-4-Hydroxyphenyl)-Anthranilic Acid | H+ [extracellular space] + N-(2-Methyl-3- Chloro-4-Hydroxyphenyl)-Anthranilic Acid [extracellular space] → H+ [cytosol] + N-(2-Methyl-3- Chloro-4-Hydroxyphenyl)-Anthranilic Acid [cytosol] | several | - | - | -
TLF_A_M5At2: Glucuronate transport in via proton symport Tolfenamic Acid M5A | H+ [extracellular space] + Tolfenamic Acid M5A [extracellular space] → H+ [cytosol] + Tolfenamic Acid M5A [cytosol] | several | - | - | -
TLF_A_M5Bt2: Glucuronate transport in via proton symport Tolfenamic Acid M5B | H+ [extracellular space] + Tolfenamic Acid M5B [extracellular space] → H+ [cytosol] + Tolfenamic Acid M5B [cytosol] | several | - | - | -
TLF_A_M6t2: Glucuronate transport in via proton symport N-(2-Carboxy-3-Chlorophenyl)-Anthranilic Acid | H+ [extracellular space] + N-(2-Carboxy-3-Chlorophenyl)-Anthranilic Acid [extracellular space] → H+ [cytosol] + N-(2-Carboxy-3-Chlorophenyl)-Anthranilic Acid [cytosol] | several | - | - | -
TLF_A_M9t2: Glucuronate transport in via proton symport N-(2-Methyl-3-Chloro-4-Metoxyphenyl)-Anthranilic Acid | H+ [extracellular space] + N-(2-Methyl-3-Chloro-4-Metoxyphenyl)-Anthranilic Acid [extracellular space] → H+ [cytosol] + N-(2-Methyl-3-Chloro-4-Metoxyphenyl)-Anthranilic Acid [cytosol] | several | - | - | -
TLF_Ate: beta-glucuronidase reaction product export Tolfenamic Acid | Tolfenamic Acid [cytosol] → Tolfenamic Acid [extracellular space] | several | - | - | -
TLMS_GLCt2: Glucuronate transport in via proton symport Telmisartan Glucuronide | H+ [extracellular space] + Telmisartan Glucuronide [extracellular space] → H+ [cytosol] + Telmisartan Glucuronide [cytosol] | several | - | - | -
TLMSte: beta-glucuronidase reaction product export Telmisartan | Telmisartan [cytosol] → Telmisartan [extracellular space] | several | - | - | -
TMACMPte: beta-glucuronidase reaction product export thiomethyl-conjugate-acetaminophen | thiomethyl-conjugate-acetaminophen [cytosol] → thiomethyl-conjugate-acetaminophen [extracellular space] | several | - | - | -
TOLCP_AC_GLCt2: Glucuronate transport in via proton symport Tolcapone N-Acetyl Amino Glucuronide | H+ [extracellular space] + Tolcapone N-Acetyl Amino Glucuronide [extracellular space] → H+ [cytosol] + Tolcapone N-Acetyl Amino Glucuronide [cytosol] | several | - | - | -
TOLCP_ACte: beta-glucuronidase reaction product export Tolcapone N-Acetyl Amino Metabolite | Tolcapone N-Acetyl Amino Metabolite [cytosol] → Tolcapone N-Acetyl Amino Metabolite [extracellular space] | several | - | - | -
TOLCP_AM_GLCt2: Glucuronate transport in via proton symport Tolcapone Amine Glucuronide | H+ [extracellular space] + Tolcapone Amine Glucuronide [extracellular space] → H+ [cytosol] + Tolcapone Amine Glucuronide [cytosol] | several | - | - | -
TOLCP_AMte: beta-glucuronidase reaction product export Tolcapone Amine Derivative | Tolcapone Amine Derivative [cytosol] → Tolcapone Amine Derivative [extracellular space] | several | - | - | -
TOLCP_GLCt2: Glucuronate transport in via proton symport Tolcapone 3-Beta-D-Glucuronide | H+ [extracellular space] + Tolcapone 3-Beta-D-Glucuronide [extracellular space] → H+ [cytosol] + Tolcapone 3-Beta-D-Glucuronide [cytosol] | several | - | - | -
TOLCPte: beta-glucuronidase reaction product export Tolcapone?è | Tolcapone [cytosol] → Tolcapone [extracellular space] | several | - | - | -
TPNOHte: beta-glucuronidase reaction product export Tempol Hydroxylamine | Tempol Hydroxylamine [cytosol] → Tempol Hydroxylamine [extracellular space] | several | - | - | -
TPNO_1GLC_4Gt2: Glucuronate transport in via proton symport Tempol 1-O-Glucuronide And 4-O-Glucoside | H+ [extracellular space] + Tempol 1-O-Glucuronide And 4-O-Glucoside [extracellular space] → H+ [cytosol] + Tempol 1-O-Glucuronide And 4-O-Glucoside [cytosol] | several | - | - | -
TPNO_4GLCt2: Glucuronate transport in via proton symport Tempol 4-O-Glucuronide | H+ [extracellular space] + Tempol 4-O-Glucuronide [extracellular space] → H+ [cytosol] + Tempol 4-O-Glucuronide [cytosol] | several | - | - | -
TPNO_4Gte: beta-glucuronidase reaction product export Tempol 4-O-Glucoside | Tempol 4-O-Glucoside [cytosol] → Tempol 4-O-Glucoside [extracellular space] | several | - | - | -
TREpts: trehalose transport via PEP:Pyr PTS | Phosphoenolpyruvate [cytosol] + Trehalose [extracellular space] → Pyruvate [cytosol] + alpha,alpha-Trehalose 6-phosphate [cytosol] | several | 2.7.1.69 | SAG0090_RS117470 and SAG0090_RS113295 and unknown gene and SAG0090_RS117470 | -
TRPt2r: L-tryptophan reversible transport via proton symport | H+ [extracellular space] + L-tryptophan [extracellular space] ⇌ H+ [cytosol] + L-tryptophan [cytosol] | several | - | - | -
TSACMGLUCt2: Glucuronate transport in via proton symport thiomethyl-sulphoxide-acetaminophen-glucuronide | H+ [extracellular space] + thiomethyl-sulphoxide-acetaminophen-glucuronide [extracellular space] → H+ [cytosol] + thiomethyl-sulphoxide-acetaminophen-glucuronide [cytosol] | several | - | - | -
TYRt2r: L-tyrosine reversible transport via proton symport | H+ [extracellular space] + L-tyrosine [extracellular space] ⇌ H+ [cytosol] + L-tyrosine [cytosol] | several | - | - | -
URAt2: uracil transport in via proton symport | H+ [extracellular space] + uracil [extracellular space] → H+ [cytosol] + uracil [cytosol] | several | - | SAG0090_RS114735 or WP_000174081.1 | -
VALabc: L-valine transport via ABC system | ATP [cytosol] + H2O [cytosol] + L-valine [extracellular space] → ADP [cytosol] + H+ [cytosol] + phosphate [cytosol] + L-valine [cytosol] | several | - | 1154823.3.1602_24.peg or 1154823.3.1603_25.peg or 1154823.3.1604_26.peg or 1154823.3.1605_23.peg or 1154823.3.1606_22.peg | -
VALt2r: L-valine reversible transport via proton symport | H+ [extracellular space] + L-valine [extracellular space] ⇌ H+ [cytosol] + L-valine [cytosol] | several | - | SAG0090_RS111875 or SAG0090_RS117055 | -
VALt4: L-Valine Transport in via Sodium Symport | Sodium [extracellular space] + L-valine [extracellular space] → Sodium [cytosol] + L-valine [cytosol] | several | - | 1154823.3.1657_27.peg | -
XANt2: xanthine transport in via proton symport | H+ [extracellular space] + Xanthine [extracellular space] → H+ [cytosol] + Xanthine [cytosol] | several | - | 1154823.3.1001.peg | -
r2137: Major Facilitator(MFS) TCDB:2.A.1.14.6 | Chloride [extracellular space] ⇌ Chloride [cytosol] | several | - | SAG0090_RS118185 or SAG0090_RS118490 | -
tDHNA: Transport of 1,4-Dihydroxy-2-naphthoate, hypothetical reaction | 1,4-Dihydroxy-2-naphthoate [extracellular space] ⇌ 1,4-Dihydroxy-2-naphthoate [cytosol] | several | - | - | -
CD2t6r: cadmium transport out via antiport, reversible | Cadmium [cytosol] + H+ [extracellular space] + potassium [extracellular space] ⇌ Cadmium [extracellular space] + H+ [cytosol] + potassium [cytosol] | several | - | SAG0090_RS114550 | -
Kt1r: potassium transport via uniport reversible (facilitated diffusion) | potassium [extracellular space] ⇌ potassium [cytosol] | several | - | - | -
Kt3: potassium proton antiporter irreversible | H+ [extracellular space] + potassium [cytosol] → H+ [cytosol] + potassium [extracellular space] | several | - | (SAG0090_RS112090 or SAG0090_RS111905) or (SAG0090_RS111900 or SAG0090_RS112095) | -
ZN2t4: Zinc transport out via antiport | H+ [extracellular space] + potassium [extracellular space] + Zinc [cytosol] ⇌ H+ [cytosol] + potassium [cytosol] + Zinc [extracellular space] | several | - | SAG0090_RS114550 | -
ZNabc: zinc transport via ABC system | ATP [cytosol] + H2O [cytosol] + Zinc [extracellular space] → ADP [cytosol] + H+ [cytosol] + phosphate [cytosol] + Zinc [cytosol] | several | 3.6.3.5 | SAG0090_RS117620 and unknown gene and SAG0090_RS117615 | -
Cuabc: Copper transport via ABC system | ATP [cytosol] + Cu2+ [extracellular space] + H2O [cytosol] → ADP [cytosol] + Cu2+ [cytosol] + H+ [cytosol] + phosphate [cytosol] | several | 3.6.3.4 | SAG0090_RS118830 | -
Cut1: Copper export via ATPase | ATP [cytosol] + Cu2+ [cytosol] + H2O [cytosol] → ADP [cytosol] + Cu2+ [extracellular space] + H+ [cytosol] + phosphate [cytosol] | several | 3.6.3, 3.6.3.4 | SAG0090_RS118830 | -
HST_3_GLCt2: Glucuronate transport in via proton symport Hesperetin 3-O-Glucuronide (Aglycone Of Hesperidin) | H+ [extracellular space] + Hesperetin 3-O-Glucuronide (Aglycone Of Hesperidin) [extracellular space] → H+ [cytosol] + Hesperetin 3-O-Glucuronide (Aglycone Of Hesperidin) [cytosol] | several | - | - | -
HST_3_GLCte: beta-glucuronidase reaction product export Hesperetin 3-O-Glucuronide (Aglycone Of Hesperidin) | Hesperetin 3-O-Glucuronide (Aglycone Of Hesperidin) [cytosol] → Hesperetin 3-O-Glucuronide (Aglycone Of Hesperidin) [extracellular space] | several | - | - | -
HST_7_GLCt2: Glucuronate transport in via proton symport Hesperetin 7-O-Glucuronide (Aglycone Of Hesperidin) | H+ [extracellular space] + Hesperetin 7-O-Glucuronide (Aglycone Of Hesperidin) [extracellular space] → H+ [cytosol] + Hesperetin 7-O-Glucuronide (Aglycone Of Hesperidin) [cytosol] | several | - | - | -
HST_7_GLCte: beta-glucuronidase reaction product export Hesperetin 7-O-Glucuronide (Aglycone Of Hesperidin) | Hesperetin 7-O-Glucuronide (Aglycone Of Hesperidin) [cytosol] → Hesperetin 7-O-Glucuronide (Aglycone Of Hesperidin) [extracellular space] | several | - | - | -
MG2abc: magnesium transport via ABC system | ATP [cytosol] + H2O [cytosol] + magnesium [extracellular space] → ADP [cytosol] + H+ [cytosol] + magnesium [cytosol] + phosphate [cytosol] | several | 3.6.3.2 | - | -
MGt5: magnesium transport in/out via permease (no H+) | magnesium [cytosol] ⇌ magnesium [extracellular space] | several | - | (WP_000812120.1 or QOR44_RS04195) or (SAG0090_RS111535 or SAG0090_RS112665 or SAG0090_RS0110290) | -
RIBABCte: D-ribose transport out via ABC system | ATP [cytosol] + H2O [cytosol] + D-ribose [cytosol] → ADP [cytosol] + H+ [cytosol] + phosphate [cytosol] + D-ribose [extracellular space] | several | - | SAG0090_RS115910 and SAG0090_RS115905 and SAG0090_RS115895 and SAG0090_RS115900 | -
RIBabc: D-ribose transport via ABC system | ATP [cytosol] + H2O [cytosol] + D-ribose [extracellular space] → ADP [cytosol] + H+ [cytosol] + phosphate [cytosol] + D-ribose [cytosol] | several | 3.6.3.17 | SAG0090_RS115900 and SAG0090_RS115895 and SAG0090_RS115905 and SAG0090_RS115910 | -
TLF_A_M5t2: Glucuronate transport in via proton symport N-(2-Methyl-3-Chloro-5-Hydroxyphenyl)-Anthranilic Acid | H+ [extracellular space] + N-(2-Methyl-3-Chloro-5-Hydroxyphenyl)-Anthranilic Acid [extracellular space] → H+ [cytosol] + N-(2-Methyl-3-Chloro-5-Hydroxyphenyl)-Anthranilic Acid [cytosol] | several | - | - | -
TLF_A_M5te: beta-glucuronidase reaction product export N-(2-Methyl-3-Chloro-5-Hydroxyphenyl)-Anthranilic Acid | N-(2-Methyl-3-Chloro-5-Hydroxyphenyl)-Anthranilic Acid [cytosol] → N-(2-Methyl-3-Chloro-5-Hydroxyphenyl)-Anthranilic Acid [extracellular space] | several | - | - | -